One subsystem of AGORA2 Escherichia coli 90 0091, a genome-scale metabolic model of Escherichia coli 90 0091, version 2.01: 3 reactions and 4 genes.

1. Octopamine hydro-lyase (deaminating)
   p-Hydroxyphenylethanolamine <=> (4-hydroxyphenyl)acetaldehyde + Ammonium  (cytosol)
   Genes: WP_000174589.1 or BC08_RS17680

2. NADH:trimethylamine-N-oxide oxidoreductase, irreversible
   FAD + H2O + trimethylamine => FADH2 + H+ + Trimethylamine N-oxide  (cytosol)
   Genes: BC08_RS07710 or BC08_RS14725

3. NADH:trimethylamine-N-oxide oxidorductase, irreversible
   2 H+ + NADH + Trimethylamine N-oxide => H2O + NAD+ + trimethylamine  (cytosol)
   Genes: BC08_RS07710 or BC08_RS14725

Subsystem: Primary amine metabolism